# Carbon fixation pathways in prokaryotes - Staphylococcus pseudintermedius ED99
KEGG pathway sdt00720
Organism: Staphylococcus pseudintermedius ED99 (Prokaryotes > Bacteria > Bacilli > Staphylococcus)
The steps and any description are KEGG's general ones. This genome's genes are matched to them by orthology.
Class: Metabolism > Energy metabolism

## Phosphate acetyltransferase-acetate kinase pathway, acetyl-CoA => acetate (module M00579, complete in this genome)
Step 1: Acetyl-CoA <=> Acetyl phosphate. Acetyl-CoA + Orthophosphate <=> CoA + Acetyl phosphate (R00230, EC 2.3.1.8). Catalysed by phosphate acetyltransferase: pta (SPSE_2175).
Step 2: Acetyl phosphate <=> Acetate. ATP + Acetate <=> ADP + Acetyl phosphate (R00315, EC 2.7.2.1). Catalysed by acetate kinase: ackA (SPSE_1090).

## Reductive citrate cycle (Arnon-Buchanan cycle) (module M00173, partly present)
Step 1: Acetyl-CoA => Pyruvate. 2 Reduced ferredoxin + Acetyl-CoA + CO2 + 2 H+ <=> 2 Oxidized ferredoxin + Pyruvate + CoA (R01196, EC 1.2.7.11). Catalysed by 2-oxoglutarate/2-oxoacid ferredoxin oxidoreductase subunit alpha: SPSE_1485; 2-oxoglutarate/2-oxoacid ferredoxin oxidoreductase subunit beta: SPSE_1484.
Step 2: Pyruvate => Phosphoenolpyruvate. ATP + Pyruvate + Orthophosphate <=> AMP + Phosphoenolpyruvate + Diphosphate (R00206, EC 2.7.9.1). Catalysed by pyruvate, orthophosphate dikinase: ppdK (SPSE_2368).
Step 3: Phosphoenolpyruvate => Oxaloacetate. Reaction R00345. No gene is listed for this step.
Alternative to steps 2-3: Pyruvate => Oxaloacetate. ATP + Pyruvate + HCO3- <=> ADP + Orthophosphate + Oxaloacetate (R00344, EC 6.4.1.1). Catalysed by pyruvate carboxylase: pyc (SPSE_1675).
Step 4: Oxaloacetate => (S)-Malate. (S)-Malate + NAD+ <=> Oxaloacetate + NADH + H+ (R00342, EC 1.1.1.37). Catalysed by malate dehydrogenase: mdh (SPSE_2052).
Step 5: (S)-Malate <=> Fumarate. (S)-Malate <=> Fumarate + H2O (R01082, EC 4.2.1.2). Catalysed by fumarate hydratase, class II: fumC (SPSE_0948).
Step 6: Fumarate <=> Succinate. Quinone + Succinate <=> Hydroquinone + Fumarate (R02164, EC 1.3.5.1). Catalysed by succinate dehydrogenase flavoprotein subunit: sdhA (SPSE_1649); succinate dehydrogenase iron-sulfur subunit: sdhB (SPSE_1648); succinate dehydrogenase cytochrome b subunit: sdhC (SPSE_1650).
Step 7: Succinate => Succinyl-CoA. ATP + Succinate + CoA <=> ADP + Orthophosphate + Succinyl-CoA (R00405, EC 6.2.1.5). Catalysed by succinyl-CoA synthetase alpha subunit: sucD (SPSE_1534); succinyl-CoA synthetase beta subunit: sucC (SPSE_1535).
Step 8: Succinyl-CoA => 2-Oxoglutarate. 2 Reduced ferredoxin + Succinyl-CoA + CO2 + 2 H+ <=> 2 Oxidized ferredoxin + 2-Oxoglutarate + CoA (R01197, EC 1.2.7.11, 1.2.7.3). Catalysed by 2-oxoglutarate/2-oxoacid ferredoxin oxidoreductase subunit alpha: SPSE_1485; 2-oxoglutarate/2-oxoacid ferredoxin oxidoreductase subunit beta: SPSE_1484.
Step 9: 2-Oxoglutarate => Isocitrate. Isocitrate + NADP+ <=> 2-Oxoglutarate + CO2 + NADPH + H+ (R00267, EC 1.1.1.42). Catalysed by isocitrate dehydrogenase: icd (SPSE_1106).
Step 10: Isocitrate => cis-Aconitate. Isocitrate <=> cis-Aconitate + H2O (R01900, EC 4.2.1.3). Catalysed by aconitate hydratase: acnA (SPSE_1422).
Step 11: cis-Aconitate => Citrate. Citrate <=> cis-Aconitate + H2O (R01325, EC 4.2.1.3). Catalysed by aconitate hydratase: acnA.
Step 12: Citrate => (3S)-Citryl-CoA. Reaction R01322. No gene is listed for this step.
Step 13: (3S)-Citryl-CoA => Oxaloacetate + Acetyl-CoA. Reaction R00354. No gene is listed for this step.

## Further reactions
Acetyl-CoA => Malonyl-CoA. ATP + Acetyl-CoA + HCO3- <=> ADP + Orthophosphate + Malonyl-CoA (R00742, EC 6.4.1.2). Catalysed by acetyl-CoA carboxylase, biotin carboxylase subunit: SPSE_1187, accC (SPSE_1271); acetyl-CoA carboxylase carboxyl transferase subunit alpha: accA (SPSE_1102); acetyl-CoA carboxylase carboxyl transferase subunit beta: accD (SPSE_1101); acetyl-CoA carboxylase biotin carboxyl carrier protein: SPSE_1186, accB (SPSE_1270).
Acetoacetyl-CoA => Acetyl-CoA. 2 Acetyl-CoA <=> CoA + Acetoacetyl-CoA (R00238, EC 2.3.1.9). Catalysed by acetyl-CoA C-acetyltransferase: vraB (SPSE_2197).
Formate + Tetrahydrofolate => 10-Formyltetrahydrofolate. Tetrahydrofolate + Formate + ATP <=> ADP + Orthophosphate + 10-Formyltetrahydrofolate (R00943, EC 6.3.4.3). Catalysed by formate--tetrahydrofolate ligase: fhs (SPSE_1061).
10-Formyltetrahydrofolate => 5,10-Methenyltetrahydrofolate. 5,10-Methenyltetrahydrofolate + H2O <=> 10-Formyltetrahydrofolate + H+ (R01655, EC 3.5.4.9). Catalysed by methylenetetrahydrofolate dehydrogenase (NADP+) / methenyltetrahydrofolate cyclohydrolase: folD (SPSE_1731).
5,10-Methenyltetrahydrofolate => 5,10-Methylenetetrahydrofolate. 5,10-Methylenetetrahydrofolate + NADP+ <=> 5,10-Methenyltetrahydrofolate + NADPH (R01220, EC 1.5.1.5). Catalysed by methylenetetrahydrofolate dehydrogenase (NADP+) / methenyltetrahydrofolate cyclohydrolase: folD.
Acetate => Acetyl-CoA. ATP + Acetate + CoA <=> AMP + Diphosphate + Acetyl-CoA (R00235, EC 6.2.1.1). Catalysed by acetyl-CoA synthetase: acsA (SPSE_1060).

## Modules complete in this genome
Phosphate acetyltransferase-acetate kinase pathway, acetyl-CoA => acetate (M00579)
